One subsystem of Andres (Talon-Jost/SynCom), a genome-scale metabolic model of an organism or community that the file does not name: 15 reactions and 21 genes.

reaction | equation | compartment | EC | gene rule | PMID
4-Carboxymethylenebut-2-en-4-olide lactonohydrolase | H2O + 4-Carboxymethylenebut-2-en-4-olide -> H+ + Maleylacetate | cytosol | 3.1.1.45 | - | -
3-oxoadipate:NAD+ oxidoreductase | H+ + NADH + Maleylacetate -> NAD + 3-Oxoadipate | cytosol | 1.3.1.32 | gnl_DSMZ_unitig_0_quiver_consensus_1266793_1265372 or gnl_DSMZ_unitig_0_quiver_consensus_1271623_1270190 or gnl_DSMZ_unitig_0_quiver_consensus_2336076_2337554 or gnl_DSMZ_unitig_0_quiver_consensus_240754_242169 or gnl_DSMZ_unitig_0_quiver_consensus_2675802_2677316 or gnl_DSMZ_unitig_0_quiver_consensus_3129301_3130752 or gnl_DSMZ_unitig_0_quiver_consensus_3474543_3475964 or gnl_DSMZ_unitig_0_quiver_consensus_3929091_3930542 or gnl_DSMZ_unitig_0_quiver_consensus_398718_397255 or gnl_DSMZ_unitig_0_quiver_consensus_4062040_4060589 or gnl_DSMZ_unitig_0_quiver_consensus_4098407_4096932 or gnl_DSMZ_unitig_0_quiver_consensus_4192404_4190944 or gnl_DSMZ_unitig_0_quiver_consensus_4339104_4340543 or gnl_DSMZ_unitig_0_quiver_consensus_4456542_4457891 or gnl_DSMZ_unitig_0_quiver_consensus_5575893_5574460 or gnl_DSMZ_unitig_0_quiver_consensus_5932829_5931387 or gnl_DSMZ_unitig_0_quiver_consensus_6231957_6233459 or gnl_DSMZ_unitig_0_quiver_consensus_6529508_6530965 or gnl_DSMZ_unitig_0_quiver_consensus_6859512_6858040 or gnl_DSMZ_unitig_0_quiver_consensus_839533_840981 | -
3-oxoadipate:NADP+ oxidoreductase | H+ + NADPH + Maleylacetate -> NADP + 3-Oxoadipate | cytosol | 1.3.1.32 | gnl_DSMZ_unitig_0_quiver_consensus_1266793_1265372 or gnl_DSMZ_unitig_0_quiver_consensus_1271623_1270190 or gnl_DSMZ_unitig_0_quiver_consensus_2336076_2337554 or gnl_DSMZ_unitig_0_quiver_consensus_240754_242169 or gnl_DSMZ_unitig_0_quiver_consensus_2675802_2677316 or gnl_DSMZ_unitig_0_quiver_consensus_3129301_3130752 or gnl_DSMZ_unitig_0_quiver_consensus_3474543_3475964 or gnl_DSMZ_unitig_0_quiver_consensus_3929091_3930542 or gnl_DSMZ_unitig_0_quiver_consensus_398718_397255 or gnl_DSMZ_unitig_0_quiver_consensus_4062040_4060589 or gnl_DSMZ_unitig_0_quiver_consensus_4098407_4096932 or gnl_DSMZ_unitig_0_quiver_consensus_4192404_4190944 or gnl_DSMZ_unitig_0_quiver_consensus_4339104_4340543 or gnl_DSMZ_unitig_0_quiver_consensus_4456542_4457891 or gnl_DSMZ_unitig_0_quiver_consensus_5575893_5574460 or gnl_DSMZ_unitig_0_quiver_consensus_5932829_5931387 or gnl_DSMZ_unitig_0_quiver_consensus_6231957_6233459 or gnl_DSMZ_unitig_0_quiver_consensus_6529508_6530965 or gnl_DSMZ_unitig_0_quiver_consensus_6859512_6858040 or gnl_DSMZ_unitig_0_quiver_consensus_839533_840981 | -
5-fluoromuconolactone lactonohydrolase | H2O + 5-Fluoromuconolactone <-> 2 H+ + Maleylacetate + F- | cytosol | 3.1.1.45 | - | -
4-fluoromuconolactone lactonohydrolase | H2O + 4-Fluoromuconolactone <-> 2 H+ + Maleylacetate + F- | cytosol | 3.1.1.45 | - | -
2,4-Dichloro-2,5-dihydro-5-oxofuran-2-acetate lyase (decyclizing) | 3,5-Dichloro-2,5-dihydro-2-oxofuran-5-acetate <-> H+ + 2,4-Dichloro-cis,cis-muconate | cytosol | 5.5.1.11 | gnl_DSMZ_unitig_0_quiver_consensus_4489584_4488469 | -
rxn03694 | 2,4-Dichloro-cis,cis-muconate <-> Cl- + trans-2-Chlorodienelactone | cytosol | 5.5.1.11 | gnl_DSMZ_unitig_0_quiver_consensus_4489584_4488469 | -
Protoanemonin lactonohydrolase | H2O + Protoanemonin -> H+ + cis-Acetylacrylate | cytosol | 3.1.1.45 | - | -
rxn03801 | H2O + cis-2-Chlorodienelactone -> H+ + 2-Chloromaleylacetate | cytosol | 3.1.1.45 | - | -
4-carboxymethylenebut-2-en-4-olide lactonohydrolase | H2O + 2,5-Dichloro-carboxymethylenebut-2-en-4-olide -> H+ + 2,5-Dichloro-4-oxohex-2-enedioate | cytosol | 3.1.1.45 | - | -
4-carboxymethylenebut-2-en-4-olide lactonohydrolase | H2O + trans-4-Carboxymethylenebut-2-en-4-olide -> H+ + Maleylacetate | cytosol | 3.1.1.45 | - | -
2,3,5-trichlorodienelactone lactonohydrolase | H2O + 2,3,5-Trichlorodienelactone -> H+ + 2,3,5-Trichloromaleylacetate | cytosol | 3.1.1.45 | - | -
dienelactone hydrolase | H2O + 3-Chloro-2-methyldienelactone -> H+ + 3-Chloro-2-methylmaleylacetate | cytosol | 3.1.1.45 | - | -
dienelactone hydrolase | H2O + 2-Chloro-5-methyl-cis-dienelactone -> H+ + 2-Chloro-5-methylmaleylacetate | cytosol | 3.1.1.45 | - | -
maleylacetate reductase | H+ + NADH + 5-Methylmaleylacetate -> NAD + 2-Methyl-3-oxoadipate | cytosol | 1.3.1.32 | gnl_DSMZ_unitig_0_quiver_consensus_1266793_1265372 or gnl_DSMZ_unitig_0_quiver_consensus_1271623_1270190 or gnl_DSMZ_unitig_0_quiver_consensus_2336076_2337554 or gnl_DSMZ_unitig_0_quiver_consensus_240754_242169 or gnl_DSMZ_unitig_0_quiver_consensus_2675802_2677316 or gnl_DSMZ_unitig_0_quiver_consensus_3129301_3130752 or gnl_DSMZ_unitig_0_quiver_consensus_3474543_3475964 or gnl_DSMZ_unitig_0_quiver_consensus_3929091_3930542 or gnl_DSMZ_unitig_0_quiver_consensus_398718_397255 or gnl_DSMZ_unitig_0_quiver_consensus_4062040_4060589 or gnl_DSMZ_unitig_0_quiver_consensus_4098407_4096932 or gnl_DSMZ_unitig_0_quiver_consensus_4192404_4190944 or gnl_DSMZ_unitig_0_quiver_consensus_4339104_4340543 or gnl_DSMZ_unitig_0_quiver_consensus_4456542_4457891 or gnl_DSMZ_unitig_0_quiver_consensus_5575893_5574460 or gnl_DSMZ_unitig_0_quiver_consensus_5932829_5931387 or gnl_DSMZ_unitig_0_quiver_consensus_6231957_6233459 or gnl_DSMZ_unitig_0_quiver_consensus_6529508_6530965 or gnl_DSMZ_unitig_0_quiver_consensus_6859512_6858040 or gnl_DSMZ_unitig_0_quiver_consensus_839533_840981 | -

Genes: gnl_DSMZ_unitig_0_quiver_consensus_1266793_1265372, gnl_DSMZ_unitig_0_quiver_consensus_1271623_1270190, gnl_DSMZ_unitig_0_quiver_consensus_2336076_2337554, gnl_DSMZ_unitig_0_quiver_consensus_240754_242169, gnl_DSMZ_unitig_0_quiver_consensus_2675802_2677316, gnl_DSMZ_unitig_0_quiver_consensus_3129301_3130752, gnl_DSMZ_unitig_0_quiver_consensus_3474543_3475964, gnl_DSMZ_unitig_0_quiver_consensus_3929091_3930542, gnl_DSMZ_unitig_0_quiver_consensus_398718_397255, gnl_DSMZ_unitig_0_quiver_consensus_4062040_4060589, gnl_DSMZ_unitig_0_quiver_consensus_4098407_4096932, gnl_DSMZ_unitig_0_quiver_consensus_4192404_4190944, gnl_DSMZ_unitig_0_quiver_consensus_4339104_4340543, gnl_DSMZ_unitig_0_quiver_consensus_4456542_4457891, gnl_DSMZ_unitig_0_quiver_consensus_5575893_5574460, gnl_DSMZ_unitig_0_quiver_consensus_5932829_5931387, gnl_DSMZ_unitig_0_quiver_consensus_6231957_6233459, gnl_DSMZ_unitig_0_quiver_consensus_6529508_6530965, gnl_DSMZ_unitig_0_quiver_consensus_6859512_6858040, gnl_DSMZ_unitig_0_quiver_consensus_839533_840981, gnl_DSMZ_unitig_0_quiver_consensus_4489584_4488469

Subsystem: 1,4-dichlorobenzene degradation